Butanoate metabolism in Ruminococcus bromii
Subsystem of . (ModelSEED/MicrobiomeNotebooks), a genome-scale metabolic model of Ruminococcus bromii. It holds 4 reactions and 2 genes.
The model file names no subsystems; reactions are grouped by the subsystem or pathway that their identifiers have in BiGG, VMH, KEGG or MetaCyc, so a group may be only a fragment of its pathway.

1. Acetoacetate:CoA ligase (AMP-forming) (rxn00988_c0), EC 6.2.1.16
   ATP + CoA + Acetoacetate -> PPi + AMP + H+ + Acetoacetyl-CoA  (cytosol)
   Genes: GDHELL_03010 or GDHELL_04060

2. 2-Hydroxyglutarate:(acceptor) 2-oxidoreductase (rxn02519_c0), EC 1.1.99.2
   2-Oxoglutarate + FADH2 -> 2-Hydroxyglutarate + FAD + H+  (cytosol)

3. (E)-Glutaconate CoA-transferase (rxn02810_c0), EC 2.8.3.12
   Acetyl-CoA + H+ + 2-Hydroxyglutarate -> Acetate + 2-Hydroxyglutaryl-CoA  (cytosol)

4. rxn02768 (rxn02768_c0), EC 4.2.1.-, 4.2.1.167
   2-Hydroxyglutaryl-CoA -> Glutaconyl-1-CoA + H2O  (cytosol)